# Cardiolipin Biosynthesis CL(14:0/18:2(9Z,12Z)/22:5(7Z,10Z,13Z,16Z,19Z)/20:4(5Z,8Z,11Z,14Z)) (SMP0201264, PW202957)

Organism: Homo sapiens
Category: Metabolic

## Summary
Cardiolipin (CL) is an important component of the inner mitochondrial membrane where it constitutes about 20% of the total lipid composition. It is essential for the optimal function of numerous enzymes that are involved in mitochondrial energy metabolism (Wikipedia). Cardiolipin biosynthesis occurs mainly in the mitochondria, but there also exists an alternative synthesis route for CDP-diacylglycerol that takes place in the endoplasmic reticulum. This second route may supplement this pathway. All membrane-localized enzymes are coloured dark green in the image. First, dihydroxyacetone phosphate (or glycerone phosphate) from glycolysis is used by the cytosolic enzyme glycerol-3-phosphate dehydrogenase [NAD(+)] to synthesize sn-glycerol 3-phosphate. Second, the mitochondrial outer membrane enzyme glycerol-3-phosphate acyltransferase esterifies an acyl-group to the sn-1 position of sn-glycerol 3-phosphate to form 1-acyl-sn-glycerol 3-phosphate (lysophosphatidic acid or LPA). Third, the enzyme 1-acyl-sn-glycerol-3-phosphate acyltransferase converts LPA into phosphatidic acid (PA or 1,2-diacyl-sn-glycerol 3-phosphate) by esterifying an acyl-group to the sn-2 position of the glycerol backbone. PA is then transferred to the inner mitochondrial membrane to continue cardiolipin synthesis. Fourth, magnesium-dependent phosphatidate cytidylyltransferase catalyzes the conversion of PA into CDP-diacylglycerol. Fifth, CDP-diacylglycerol--glycerol-3-phosphate 3-phosphatidyltransferase synthesizes phosphatidylglycerophosphate (PGP). Sixth, phosphatidylglycerophosphatase and protein-tyrosine phosphatase dephosphorylates PGP to form phosphatidylglycerol (PG). Last, cardiolipin synthase catalyzes the synthesis of cardiolipin by transferring a phosphatidyl group from a second CDP-diacylglycerol to PG. It requires a divalent metal cation cofactor.

## Proteins
Glycerol-3-phosphate dehydrogenase [NAD(+)], cytoplasmic (GPD1, P21695); 1-Acyl-sn-glycerol-3-phosphate acyltransferase epsilon (AGPAT5, Q9NUQ2); Phosphatidate cytidylyltransferase 2 (CDS2, O95674); CDP-diacylglycerol--glycerol-3-phosphate 3-phosphatidyltransferase, mitochondrial (PGS1, Q32NB8); Phosphatidylglycerophosphatase and protein-tyrosine phosphatase 1 (PTPMT1, Q8WUK0); Cardiolipin synthase (CRLS1, Q9UJA2); Glycerol-3-phosphate acyltransferase

## Genes in the diagram
GPAM

## Metabolites
CDP-DG(14:0/18:2(9Z,12Z)); CDP-DG(22:5(7Z,10Z,13Z,16Z,19Z)/20:4(5Z,8Z,11Z,14Z)); Coenzyme A; Cytidine monophosphate; Cytidine triphosphate; Dihydroxyacetone phosphate; Glycerol 3-phosphate; Hydrogen Ion; Linoleoyl-CoA; LysoPA(14:0/0:0); NAD; NADH; PA(14:0/18:2(9Z,12Z)); PG(16:0/16:0); PGP(14:0/18:2(9Z,12Z)); Phosphate; Pyrophosphate; Tetradecanoyl-CoA ; Water

## Reactions among these elements
1. Dihydroxyacetone phosphate + NADH => Glycerol 3-phosphate + NAD; enzyme: Glycerol-3-phosphate dehydrogenase [NAD(+)], cytoplasmic (GPD1)
2. CDP-DG(14:0/18:2(9Z,12Z)) + Glycerol 3-phosphate => PGP(14:0/18:2(9Z,12Z)) + Cytidine monophosphate; enzyme: CDP-diacylglycerol--glycerol-3-phosphate 3-phosphatidyltransferase, mitochondrial
3. Tetradecanoyl-CoA  + Glycerol 3-phosphate => Coenzyme A + LysoPA(14:0/0:0); enzyme: Glycerol-3-phosphate acyltransferase (GPAM), glycerol-3-phosphate acyltransferase
4. LysoPA(14:0/0:0) + Linoleoyl-CoA => Coenzyme A + PA(14:0/18:2(9Z,12Z)); enzyme: 1-Acyl-sn-glycerol-3-phosphate acyltransferase epsilon

## References
PMID 16678169, PMID 21173190, PMID 22409430, PMID 18238778, PMID 24549054, PMID 7772607, PMID 14702039, PMID 17974005